NAW_salarecon (opencobra/COBRA.tutorials): Lysine metabolism
Organism: an organism or community that the file does not name
13 reactions and 17 genes.
The model file names no subsystems; reactions are grouped by the subsystem or pathway that their identifiers have in BiGG, VMH, KEGG or MetaCyc, so a group may be only a fragment of its pathway.

- L-Glutamate + 2 Oxoadipate <=> 2-Oxoglutarate + L 2 Aminoadipate in the cytosol. 2 aminoadipate transaminase (EC 2.6.1.39), encoded by G_106608880. Rhea 12601, 12602; KEGG R01939; MetaNetX MNXR30562, MNXR95160.
- 2-Oxoglutarate [mitochondrion] + L 2 Aminoadipate [cytosol] <=> L 2 Aminoadipate [mitochondrion] + 2-Oxoglutarate [cytosol]. L-2-aminoadipate shuttle (cytosol/mitochondria), no gene assigned. MetaNetX MNXR85, MNXR94780.
- L 2 Aminoadipate + 2-Oxoglutarate <=> 2 Oxoadipate + L-Glutamate in the mitochondrion. L-2-Aminoadipate:2-oxoglutarate aminotransferase Lysine biosynthesis / Lysine degradation EC:2.6.1.39, encoded by G_106608880. Rhea 12601, 12602; KEGG R01939; MetaNetX MNXR30562, MNXR95160.
- NAD+ + 2 Oxoadipate + CoA => NADH + CO2 + Glutaryl-CoA mitochondria in the mitochondrion. 2-Oxoadipate:lipoamde 2-oxidoreductase(decarboxylating and acceptor-succinylating) (mitochondria) (EC 1.2.1.52, 1.2.4.2, 1.8.1.4, 2.3.1.61), encoded by G_106561021 or G_106561658 or G_106569142 or G_106571041 or G_106573060 or G_106580202 or G_106584548 or G_106587025 or G_106590001 or G_106598238 or G_106608299 or G_106611056. Rhea 30795, 30796; KEGG R01933; MetaNetX MNXR103, MNXR94818.
- NAD+ + L 2 Aminoadipate 6 semialdehyde + H2O <=> 2 H+ + NADH + L 2 Aminoadipate in the mitochondrion. L-aminoadipate-semialdehyde dehydrogenase (NADH), mitochondrial (EC 1.2.1.31), encoded by G_100194754. Rhea 12308, 12309; KEGG R03102; MetaNetX MNXR68238, MNXR95158.
- H2O + H+ + 2,3,4,5-Tetrahydropyridine-2-carboxylate <=> L 2 Aminoadipate 6 semialdehyde in the cytosol. AAPSAS (EC 1.2.1.31, 1.4.1.18), encoded by G_100194754. Rhea 25121, 25122; KEGG R02317; MetaNetX MNXR107438, MNXR68234.
- H2O + NAD+ + L 2 Aminoadipate 6 semialdehyde => 2 H+ + NADH + L 2 Aminoadipate in the cytosol. L-aminoadipate-semialdehyde dehydrogenase (NADH) (EC 1.2.1.31), encoded by G_100194754. Rhea 12308, 12309; KEGG R03102; MetaNetX MNXR68238, MNXR95158.
- H+ + 2-Oxoglutarate + NADPH + L-Lysine => H2O + NADP+ + L Saccharopine in the mitochondrion. Saccharopine dehydrogenase (NADP, L-lysine forming), mitochondrial (EC 1.5.1.8), encoded by G_106561127 or G_106584550. Rhea 19373, 19374; KEGG R00716; MetaNetX MNXR104238, MNXR4762.
- H2O + NADP+ + L Saccharopine => H+ + L-Glutamate + L 2 Aminoadipate 6 semialdehyde + NADPH in the mitochondrion. Saccharopine dehydrogenase (NAD, L-glutamate forming), mitochondrial (EC 1.5.1.10, 1.5.1.9), encoded by G_106584550. Rhea 10020, 10021; KEGG R02315; MetaNetX MNXR104236, MNXR69877.
- H2O + O2 + L-Lysine => Hydrogen peroxide + Ammonium + 6-Amino-2-oxohexanoate in the peroxisome. L-lysine oxidase, peroxisomal (EC 1.4.3.14), no gene assigned. Rhea 14437, 14438; KEGG R00447; MetaNetX MNXR101262, MNXR3351.
- 6-Amino-2-oxohexanoate => H2O + Delta1-Piperideine-2-carboxylate in the peroxisome. PPD2CSPp, no gene assigned. Rhea 31067, 31068; KEGG R04175; MetaNetX MNXR68367, MNXR95853.
- H+ + NADH + Delta1-Piperideine-2-carboxylate => NAD+ + L-pipecolic acid; piperidine-2-carboxylic acid in the peroxisome. Delta1-piperideine-2-carboxylate reductase, perixosomal (EC 1.5.1.1, 1.5.1.21), no gene assigned. Rhea 30807, 30808; KEGG R02201; MetaNetX MNXR68120, MNXR94712.
- O2 + L-pipecolic acid; piperidine-2-carboxylic acid => Hydrogen peroxide + H+ + 2,3,4,5-Tetrahydropyridine-2-carboxylate in the peroxisome. L-pipecolate oxidase, peroxisomal (EC 1.5.3.7), encoded by G_106613098. Rhea 11992, 11993; KEGG R02204; MetaNetX MNXR107370, MNXR3261.